Dioxin degradation - Klebsiella pneumoniae subsp. pneumoniae KPR0928
KEGG pathway kpq00621
Organism: Klebsiella pneumoniae subsp. pneumoniae KPR0928 (Prokaryotes > Bacteria > Enterobacteria > Klebsiella)
Derived from the reference map by orthology, which does not show that the pathway is active here.
Class: Metabolism > Xenobiotics biodegradation and metabolism

[Reactions]
- 2-Hydroxy-2,4-pentadienoate => 4-Hydroxy-2-oxopentanoate. 2-Hydroxy-2,4-pentadienoate + H2O <=> 4-Hydroxy-2-oxopentanoate (R02601, EC 4.2.1.80). Catalysed by 2-keto-4-pentenoate hydratase: KPR0928_15285.
- 4-Hydroxy-2-oxopentanoate => Pyruvate + Acetaldehyde. Acetaldehyde + Pyruvate <=> 4-Hydroxy-2-oxopentanoate (R00750, EC 4.1.3.39). Catalysed by 4-hydroxy 2-oxovalerate aldolase: KPR0928_15275.
- Acetaldehyde => Acetyl-CoA. Acetaldehyde + CoA + NAD+ <=> Acetyl-CoA + NADH + H+ (R00228, EC 1.2.1.10). Catalysed by acetaldehyde dehydrogenase: KPR0928_15280.
- 2-Hydroxymuconate <=> gamma-Oxalocrotonate (R03966, EC 5.3.2.6). Catalysed by 4-oxalocrotonate tautomerase: KPR0928_14140.
